Purine catabolism in Streptococcus gallolyticus subsp gallolyticus ATCC 43143
Subsystem of AGORA2 Streptococcus gallolyticus subsp gallolyticus ATCC 43143, a genome-scale metabolic model of Streptococcus gallolyticus subsp gallolyticus ATCC 43143, version 2.01. It holds 9 reactions and 6 genes.

reaction | equation | compartment | EC | gene rule | PMID
5AIZCDC: 5aizc decarboxylase | 5-amino-1-(5-phospho-D-ribosyl)imidazole-4-carboxylate + proton -> 5-amino-1-(5-phospho-D-ribosyl)imidazole + Carbon dioxide | cytosol | 4.1.1.21 | (g.3836.peg.1335 and g.3836.peg.1156) or g.3836.peg.1335 or g.3836.peg.1156 | -
ADA: Adenosine Deaminase | Adenosine + Water + proton -> Inosine + Ammonium | cytosol | 3.5.4.4 | g.3836.peg.972 | -
PUNP5: Purine-Nucleoside Phosphorylase (Inosine) | Inosine + hydrogenphosphate <-> Hypoxanthine + alpha-D-Ribose 1-phosphate | cytosol | 2.4.2.1, 2.4.2.15 | g.3836.peg.2023 or g.3836.peg.2285 | -
PUNP6: Purine-Nucleoside Phosphorylase (Deoxyinosine) | Deoxyinosine + hydrogenphosphate <-> 2-Deoxy-D-ribose 1-phosphate + Hypoxanthine | cytosol | 2.4.2.1, 2.4.2.4 | g.3836.peg.2285 or g.3836.peg.2023 | -
PUNP2: Purine-Nucleoside Phosphorylase (Deoxyadenosine) | 2-deoxyadenosine + hydrogenphosphate <-> 2-Deoxy-D-ribose 1-phosphate + Adenine | cytosol | 2.4.2.1 | g.3836.peg.2023 or g.3836.peg.2285 | -
PUNP4: Purine-Nucleoside Phosphorylase (Deoxyguanosine) | Deoxyguanosine + hydrogenphosphate <-> 2-Deoxy-D-ribose 1-phosphate + Guanine | cytosol | 2.4.2.1, 2.4.2.4 | g.3836.peg.2285 or g.3836.peg.2023 | -
GUAD: Guanine Deaminase | Guanine + Water + proton -> Ammonium + Xanthine | cytosol | 3.5.4.3 | g.3836.peg.972 | -
XPPT: xanthine phosphoribosyltransferase | 5-Phospho-alpha-D-ribose 1-diphosphate + Xanthine -> Diphosphate + Xanthosine 5-phosphate | cytosol | 2.4.2.22, 2.4.2.8 | 981539.3.1020.peg | -
PUNP3: Purine-Nucleoside Phosphorylase (Guanosine) | Guanosine + hydrogenphosphate <-> Guanine + alpha-D-Ribose 1-phosphate | cytosol | 2.4.2.1, 2.4.2.15 | g.3836.peg.2023 or g.3836.peg.2285 | -